One subsystem of AGORA 1.03 Anaerococcus prevotii DSM 20548, a genome-scale metabolic model of Anaerococcus prevotii DSM 20548: 11 reactions and 10 genes.

1. acyl-carrier protein synthase, EC 2.7.8.7
   apoprotein + CoA → acyl carrier protein + H+ + adenosine 3,5-bismonophosphate(4-)  (cytosol)
   Genes: g.2043.peg.20

2. 2 dehydropantoate formaldehyde lyase 3 methyl 2 oxobutanoate forming
   2-Dehydropantoate ⇌ 3-methyl-2-oxobutanoate + formaldehyde  (cytosol)
   Genes: g.2043.peg.194

3. 3-methyl-2-oxobutanoate hydroxymethyltransferase, EC 2.1.2.11
   3-methyl-2-oxobutanoate + H2O + 5,10-Methylenetetrahydrofolate → 2-Dehydropantoate + 5,6,7,8-Tetrahydrofolate  (cytosol)
   Genes: g.2043.peg.194

4. 2 dehydropantoate 2 reductase
   2-Dehydropantoate + H+ + NADPH ⇌ NADP+ + (R)-Pantoate  (cytosol)
   Genes: 525919.4.peg.277

5. pantothenate synthase, EC 6.3.2.1
   beta-alanine + ATP + (R)-Pantoate → AMP + H+ + (R)-Pantothenate + Diphosphate  (cytosol)
   Genes: 525919.4.peg.291

6. Pantothenate Kinase, EC 2.7.1.33
   ATP + (R)-Pantothenate → D-4-Phosphopantothenate + ADP + H+  (cytosol)
   Genes: 525919.4.peg.1407 or 525919.4.peg.1452

7. Phosphopantothenate-Cysteine Ligase, EC 6.3.2, 6.3.2.5
   D-4-Phosphopantothenate + ATP + L-cysteine → N-((R)-4-Phosphopantothenoyl)-L-cysteine + AMP + H+ + Diphosphate  (cytosol)
   Genes: 525919.4.peg.899

8. Phosphopantothenoylcysteine Decarboxylase, EC 4.1.1.36
   N-((R)-4-Phosphopantothenoyl)-L-cysteine + H+ → CO2 + Pantetheine 4-phosphate  (cytosol)
   Genes: 525919.4.peg.899

9. Phosphopantetheine Adenylyltransferase (Ec 2.7.7.3)
   ATP + H+ + Pantetheine 4-phosphate → Dephospho-CoA + Diphosphate  (cytosol)
   Genes: 525919.4.peg.978

10. Dephospho Coenzyme A Kinase, EC 2.7.1.24
   ATP + Dephospho-CoA → ADP + CoA + H+  (cytosol)
   Genes: 525919.4.peg.1805

11. (R)-4-Phosphopantothenate:L-Cysteine Ligase Ec:6.3.2.5
   D-4-Phosphopantothenate + CTP + L-cysteine → N-((R)-4-Phosphopantothenoyl)-L-cysteine + CMP + H+ + Diphosphate  (cytosol)
   Genes: g.2043.peg.361

Genes: g.2043.peg.194, g.2043.peg.20, 525919.4.peg.1805, 525919.4.peg.277, 525919.4.peg.291, 525919.4.peg.1407, 525919.4.peg.1452, 525919.4.peg.899, 525919.4.peg.978, g.2043.peg.361

Subsystem: CoA synthesis